Luo2022 - iLJ1162-genome-scale metabolic network Shewanella oneidensis MR-1 (matthew169169/aivc): Valine, leucine and isoleucine biosynthesis
Organism: Shewanella oneidensis MR-1
19 reactions and 8 genes.
The model file names no subsystems; reactions are grouped by the subsystem or pathway that their identifiers have in BiGG, VMH, KEGG or MetaCyc, so a group may be only a fragment of its pathway.

reaction | equation | compartment | EC | gene rule | PMID
2R 3S 3 methylmalate NAD plus oxidoreductase | NAD + D-erythro-3-Methylmalate → NADH + CO2 + 2-Oxobutyrate | cytosol | 1.1.1.85 | G_SO_4235 [SO_4235] | -
L-Isoleucine:NAD+ oxidoreductase(deaminating) | H2O + NAD + L-Isoleucine → NADH + NH3 + H+ + 3MOP | cytosol | 1.4.1.9 | G_SO_2638 [SO_2638] | -
(R)-2,3-Dihydroxy-3-methylbutanoate:NADP+ oxidoreductase (isomerizing) | NADPH + H+ + (2S)-2-hydroxy-2-methyl-3-oxobutanoate → NADP + (2R)-2,3-dihydroxy-3-methylbutanoate | cytosol | 1.1.1.86 | G_SO_4349 [SO_4349] | -
(R)-2,3-Dihydroxy-3-methylbutanoate hydro-lyase | (2R)-2,3-dihydroxy-3-methylbutanoate → H2O + 3-Methyl-2-oxobutanoate | cytosol | 4.2.1.9 | G_SO_2487 [SO_2487] | -
acetyl CoA 3 methyl 2 oxobutanoate C acetyltransferase thioester hydrolysing carboxymethyl forming | H2O + Acetyl-CoA + 3-Methyl-2-oxobutanoate → CoA + H+ + 2-Isopropylmalate | cytosol | 2.3.3.13 | G_SO_4236 [SO_4236] | -
2-Isopropylmalate hydro-lyase | 2-Isopropylmalate → H2O + 2-Isopropylmaleate | cytosol | 4.2.1.33 | G_SO_4233 [SO_4233] and G_SO_4234 [SO_4234] | -
2_Isopropylmalate_hydro_lyase_c0 (reversible) | H2O + 2-Isopropylmaleate → 2-Isopropylmalate | cytosol | 4.2.1.33 | G_SO_4233 [SO_4233] and G_SO_4234 [SO_4234] | -
3_Isopropylmalate_hydro_lyase_c0 (reversible) | H2O + 2-Isopropylmaleate → 3-Isopropylmalate | cytosol | 4.2.1.33 | G_SO_4233 [SO_4233] and G_SO_4234 [SO_4234] | -
3-Isopropylmalate hydro-lyase | 3-Isopropylmalate → H2O + 2-Isopropylmaleate | cytosol | 4.2.1.33 | G_SO_4233 [SO_4233] and G_SO_4234 [SO_4234] | -
3-Isopropylmalate:NAD+ oxidoreductase | NAD + 3-Isopropylmalate → NADH + H+ + 2-isopropyl-3-oxosuccinate | cytosol | 1.1.1.85 | G_SO_4235 [SO_4235] | -
2-Oxo-4-methyl-3-carboxypentanoate decarboxylation | H+ + 2-isopropyl-3-oxosuccinate → CO2 + 4MOP | cytosol | 1.1.1.85 | G_SO_4235 [SO_4235] | -
3_Isopropylmalate_NAD_plus__oxidoreductase_c0 (reversible) | NADH + H+ + 2-isopropyl-3-oxosuccinate → NAD + 3-Isopropylmalate | cytosol | 1.1.1.85 | G_SO_4235 [SO_4235] | -
2 3 Dihydroxy 3 methylbutanoate NADP plus oxidoreductase isomerizing | NADP + 2,3-Dihydroxy-isovalerate → NADPH + H+ + 2-Oxo-3-hydroxyisovalerate | cytosol | 1.1.1.86 | G_SO_4349 [SO_4349] | -
2 3 Dihydroxy 3 methylbutanoate NADP plus oxidoreductase isomerizing c0 (reversible) | NADPH + H+ + 2-Oxo-3-hydroxyisovalerate → NADP + 2,3-Dihydroxy-isovalerate | cytosol | 1.1.1.86 | G_SO_4349 [SO_4349] | -
2 3 Dihydroxy 3 methylpentanoate NADP plus oxidoreductase isomerizing | NADP + 2,3-Dihydroxy-3-methylvalerate → NADPH + H+ + (R)-3-Hydroxy-3-methyl-2-oxopentanoate | cytosol | 1.1.1.86 | G_SO_4349 [SO_4349] | -
2 3 Dihydroxy 3 methylpentanoate NADP plus oxidoreductase isomerizing c0 (reversible) | NADPH + H+ + (R)-3-Hydroxy-3-methyl-2-oxopentanoate → NADP + 2,3-Dihydroxy-3-methylvalerate | cytosol | 1.1.1.86 | G_SO_4349 [SO_4349] | -
(R)-2,3-Dihydroxy-3-methylpentanoate hydro-lyase | 2,3-Dihydroxy-3-methylvalerate → H2O + 3MOP | cytosol | 4.2.1.9 | G_SO_4345 [SO_4345] | -
S_2_Aceto_2_hydroxybutanoate_NADP_plus__oxidoreductase_isomerizing_c0 (reversible) | (R)-3-Hydroxy-3-methyl-2-oxopentanoate → 2-Aceto-2-hydroxybutanoate | cytosol | 5.4.99.3 | G_SO_4349 [SO_4349] | -
(S)-2-Aceto-2-hydroxybutanoate:NADP+ oxidoreductase (isomerizing) | 2-Aceto-2-hydroxybutanoate → (R)-3-Hydroxy-3-methyl-2-oxopentanoate | cytosol | 5.4.99.3 | G_SO_4349 [SO_4349] | -

Genes: G_SO_4235, G_SO_4236, G_SO_2638, G_SO_4233, G_SO_4234, G_SO_4349, G_SO_4345, G_SO_2487